Fatty acid biosynthesis in Alteromonas macleodii (strain English Channel 673)
Subsystem of Path2Models BMID000000142531, a genome-scale metabolic model of Alteromonas macleodii (strain English Channel 673). It holds 29 reactions and 17 genes.
The model assigns no subsystems; reactions are grouped by the KEGG pathway of their KEGG reaction, so a group may be only a fragment of its pathway. Arrows are two-way because the pipeline did not curate directions.

1. R07764, EC 4.2.1.134
   H2O + (2E)-Octadecenoyl-[acp] <-> 3-Hydroxyoctadecanoyl-[acp]  (intracellular)
   Genes: AMEC673_04610

2. R07763, EC 1.1.1.100
   H(+) + 3-Oxostearoyl-[acp] + NADPH <-> 3-Hydroxyoctadecanoyl-[acp] + NADP(+)  (intracellular)
   Genes: AMEC673_05685 or AMEC673_08000

3. (3R)-3-Hydroxypalmitoyl-[acyl-carrier-protein]:NADP+ oxidoreductase, EC 1.1.1.100, 2.3.1.85, 2.3.1.86
   H(+) + 3-oxopalmitoyl-[acyl-carrier protein] + NADPH <-> (3R)-3-Hydroxypalmitoyl-[acyl-carrier protein] + NADP(+)  (intracellular)
   Genes: AMEC673_05685 or AMEC673_08000

4. (3R)-3-Hydroxypalmitoyl-[acyl-carrier-protein] hydro-lyase, EC 2.3.1.85, 2.3.1.86, 4.2.1.59, 4.2.1.61
   H2O + trans-Hexadec-2-enoyl-[acp] <-> (3R)-3-Hydroxypalmitoyl-[acyl-carrier protein]  (intracellular)
   Genes: AMEC673_04610 or AMEC673_09915

5. (3R)-3-Hydroxytetradecanoyl-[acyl-carrier-protein]:NADP+ oxidoreductase, EC 1.1.1.100, 2.3.1.85, 2.3.1.86
   H(+) + 3-Oxotetradecanoyl-[acp] + NADPH <-> (3R)-3-Hydroxytetradecanoyl-[acyl-carrier protein] + NADP(+)  (intracellular)
   Genes: AMEC673_05685 or AMEC673_08000

6. (3R)-3-Hydroxypalmitoyl-[acyl-carrier-protein] hydro-lyase, EC 2.3.1.85, 2.3.1.86, 4.2.1.59, 4.2.1.61
   H2O + trans-Tetradec-2-enoyl-[acp] <-> (3R)-3-Hydroxytetradecanoyl-[acyl-carrier protein]  (intracellular)
   Genes: AMEC673_04610 or AMEC673_09915

7. (3R)-3-Hydroxydodecanoyl-[acyl-carrier-protein]:NADP+ oxidoreductase, EC 1.1.1.100, 2.3.1.85, 2.3.1.86
   H(+) + 3-Oxododecanoyl-[acp] + NADPH <-> (R)-3-Hydroxydodecanoyl-[acp] + NADP(+)  (intracellular)
   Genes: AMEC673_05685 or AMEC673_08000

8. (3R)-3-Hydroxybutanoyl-[acyl-carrier-protein] hydro-lyase, EC 2.3.1.85, 2.3.1.86, 4.2.1.58, 4.2.1.59, 4.2.1.60, 4.2.1.61
   H2O + trans-Dodec-2-enoyl-[acp] <-> (R)-3-Hydroxydodecanoyl-[acp]  (intracellular)
   Genes: AMEC673_04610 or AMEC673_09915

9. (3R)-3-Hydroxydecanoyl-[acyl-carrier-protein]:NADP+ oxidoreductase, EC 1.1.1.100, 2.3.1.85, 2.3.1.86
   H(+) + 3-Oxodecanoyl-[acp] + NADPH <-> (3R)-3-Hydroxydecanoyl-[acyl-carrier protein] + NADP(+)  (intracellular)
   Genes: AMEC673_05685 or AMEC673_08000

10. (3R)-3-Hydroxybutanoyl-[acyl-carrier-protein] hydro-lyase, EC 2.3.1.85, 2.3.1.86, 4.2.1.58, 4.2.1.59, 4.2.1.60, 4.2.1.61
   H2O + trans-Dec-2-enoyl-[acp] <-> (3R)-3-Hydroxydecanoyl-[acyl-carrier protein]  (intracellular)
   Genes: AMEC673_04610 or AMEC673_09915

11. (3R)-3-Hydroxyoctanoyl-[acyl-carrier-protein]:NADP+ oxidoreductase, EC 1.1.1.100, 2.3.1.85, 2.3.1.86
   H(+) + 3-Oxooctanoyl-[acp] + NADPH <-> (3R)-3-Hydroxyoctanoyl-[acyl-carrier protein] + NADP(+)  (intracellular)
   Genes: AMEC673_05685 or AMEC673_08000

12. (3R)-3-Hydroxybutanoyl-[acyl-carrier-protein] hydro-lyase, EC 2.3.1.85, 2.3.1.86, 4.2.1.58, 4.2.1.59, 4.2.1.61
   H2O + trans-Oct-2-enoyl-[acp] <-> (3R)-3-Hydroxyoctanoyl-[acyl-carrier protein]  (intracellular)
   Genes: AMEC673_04610 or AMEC673_09915

13. (3R)-3-Hydroxyhexanoyl-[acyl-carrier-protein]:NADP+ oxidoreductase, EC 1.1.1.100, 2.3.1.85, 2.3.1.86
   H(+) + 3-Oxohexanoyl-[acp] + NADPH <-> (R)-3-Hydroxyhexanoyl-[acp] + NADP(+)  (intracellular)
   Genes: AMEC673_05685 or AMEC673_08000

14. (3R)-3-Hydroxybutanoyl-[acyl-carrier-protein] hydro-lyase, EC 2.3.1.85, 2.3.1.86, 4.2.1.58, 4.2.1.59
   H2O + trans-Hex-2-enoyl-[acp] <-> (R)-3-Hydroxyhexanoyl-[acp]  (intracellular)
   Genes: AMEC673_04610 or AMEC673_09915

15. (3R)-3-Hydroxybutanoyl-[acyl-carrier protein]:NADP+ oxidoreductase, EC 1.1.1.100, 2.3.1.85, 2.3.1.86
   H(+) + acetoacetyl-[acyl-carrier protein] + NADPH <-> NADP(+) + (3R)-3-Hydroxybutanoyl-[acyl-carrier protein]  (intracellular)
   Genes: AMEC673_05685 or AMEC673_08000

16. (3R)-3-Hydroxybutanoyl-[acyl-carrier-protein] hydro-lyase, EC 4.2.1.58, 4.2.1.59
   H2O + But-2-enoyl-[acyl-carrier protein] <-> (3R)-3-Hydroxybutanoyl-[acyl-carrier protein]  (intracellular)
   Genes: AMEC673_04610 or AMEC673_09915

17. acetyl-CoA:[acyl-carrier-protein] S-acetyltransferase, EC 2.3.1.179, 2.3.1.180, 2.3.1.38, 2.3.1.41, 2.3.1.85, 2.3.1.86
   CoA + acetyl-[acyl-carrier protein] <-> acetyl-CoA(4-) + holo-[acyl-carrier protein]  (intracellular)
   Genes: AMEC673_04880 or AMEC673_07990

18. R07762, EC 2.3.1.179, 2.3.1.199, 2.3.1.41
   CO(2) + 3-Oxostearoyl-[acp] + holo-[acyl-carrier protein] <-> carboxyacetyl-[acyl-carrier protein] + palmitoyl-[acyl-carrier protein]  (intracellular)
   Genes: AMEC673_08010 or AMEC673_12030

19. Acyl-[acyl-carrier-protein]:malonyl-[acyl-carrier-protein] C-acyltransferase (decarboxylating), EC 2.3.1.179, 2.3.1.180, 2.3.1.41, 2.3.1.85, 2.3.1.86
   acetyl-[acyl-carrier protein] + carboxyacetyl-[acyl-carrier protein] <-> acetoacetyl-[acyl-carrier protein] + CO(2) + holo-[acyl-carrier protein]  (intracellular)
   Genes: AMEC673_04880 or AMEC673_07990 or AMEC673_12030 or AMEC673_08010

20. Tetradecanoyl-[acyl-carrier protein]:malonyl-[acyl-carrier-protein] C-acyltransferase (decarboxylating), EC 2.3.1.179, 2.3.1.180, 2.3.1.41, 2.3.1.85, 2.3.1.86
   CO(2) + 3-oxopalmitoyl-[acyl-carrier protein] + holo-[acyl-carrier protein] <-> carboxyacetyl-[acyl-carrier protein] + myristoyl-[acyl-carrier protein]  (intracellular)
   Genes: AMEC673_08010 or AMEC673_12030

21. dodecanoyl-[acyl-carrier-protein]:malonyl-[acyl-carrier-protein] C-acyltransferase (decarboxylating), EC 2.3.1.179, 2.3.1.180, 2.3.1.41, 2.3.1.85, 2.3.1.86
   CO(2) + 3-Oxotetradecanoyl-[acp] + holo-[acyl-carrier protein] <-> carboxyacetyl-[acyl-carrier protein] + a dodecanoyl-[acp]  (intracellular)
   Genes: AMEC673_08010 or AMEC673_12030

22. Decanoyl-[acyl-carrier protein]:malonyl-[acyl-carrier-protein] C-acyltransferase (decarboxylating), EC 2.3.1.179, 2.3.1.180, 2.3.1.41, 2.3.1.85, 2.3.1.86
   CO(2) + 3-Oxododecanoyl-[acp] + holo-[acyl-carrier protein] <-> decanoyl-[acyl-carrier protein] + carboxyacetyl-[acyl-carrier protein]  (intracellular)
   Genes: AMEC673_08010 or AMEC673_12030

23. Octanoyl-[acyl-carrier protein]:malonyl-[acyl-carrier-protein] C-acyltransferase (decarboxylating), EC 2.3.1.179, 2.3.1.180, 2.3.1.41, 2.3.1.85, 2.3.1.86
   CO(2) + 3-Oxodecanoyl-[acp] + holo-[acyl-carrier protein] <-> carboxyacetyl-[acyl-carrier protein] + octanoyl-[acyl-carrier protein]  (intracellular)
   Genes: AMEC673_08010 or AMEC673_12030

24. hexanoyl-[acyl-carrier protein]:malonyl-[acyl-carrier-protein] C-acyltransferase (decarboxylating), EC 2.3.1.179, 2.3.1.180, 2.3.1.41, 2.3.1.85, 2.3.1.86
   CO(2) + 3-Oxooctanoyl-[acp] + holo-[acyl-carrier protein] <-> carboxyacetyl-[acyl-carrier protein] + Hexanoyl-[acp]  (intracellular)
   Genes: AMEC673_08010 or AMEC673_12030

25. butyryl-[acyl-carrier protein]:malonyl-[acyl-carrier-protein] C-acyltransferase (decarboxylating), EC 2.3.1.179, 2.3.1.180, 2.3.1.41, 2.3.1.85, 2.3.1.86
   CO(2) + 3-Oxohexanoyl-[acp] + holo-[acyl-carrier protein] <-> carboxyacetyl-[acyl-carrier protein] + Butyryl-[acp]  (intracellular)
   Genes: AMEC673_08010 or AMEC673_12030

26. Malonyl-CoA:[acyl-carrier-protein] S-malonyltransferase, EC 2.3.1.0, 2.3.1.39, 2.3.1.85, 2.3.1.86
   CoA + carboxyacetyl-[acyl-carrier protein] <-> malonyl-CoA(5-) + holo-[acyl-carrier protein]  (intracellular)
   Genes: AMEC673_07995

27. Acetyl-CoA:carbon-dioxide ligase (ADP-forming), EC 6.4.1.2
   H(+) + malonyl-CoA(5-) + ADP + phosphate <-> acetyl-CoA(4-) + ATP + bicarbonate  (intracellular)
   Genes: AMEC673_04635 or AMEC673_11985 or AMEC673_18780 or AMEC673_18785

28. Palmitate:CoA ligase (AMP-forming), EC 6.2.1.12, 6.2.1.3
   diphosphate(3-) + AMP + palmitoyl-CoA <-> palmitate + CoA + ATP  (intracellular)
   Genes: AMEC673_03310 or AMEC673_12035 or AMEC673_12295

29. Acyl-[acyl-carrier-protein],hydrogen-donor:oxygen oxidoreductase, EC 1.14.19.2
   Oleoyl-[acyl-carrier protein] + 2 H2O + an oxidized electron acceptor <-> Octadecanoyl-[acyl-carrier protein] + AH2 + dioxygen  (intracellular)
   Genes: AMEC673_16090

Genes: AMEC673_04610, AMEC673_08010, AMEC673_12030, AMEC673_05685, AMEC673_08000, AMEC673_04880, AMEC673_07990, AMEC673_09915, AMEC673_07995, AMEC673_03310, AMEC673_12035, AMEC673_12295, AMEC673_04635, AMEC673_11985, AMEC673_18780, AMEC673_18785, AMEC673_16090